cis-vaccenate biosynthesis in Arabidopsis lyrata
Subsystem of Arabidopsis_lyrata_SEED_model (dengxiao01/model_contorl), a genome-scale metabolic model of Arabidopsis lyrata. It holds 3 reactions and 6 genes.
The model file names no subsystems; reactions are grouped by the subsystem or pathway that their identifiers have in BiGG, VMH, KEGG or MetaCyc, so a group may be only a fragment of its pathway.

reaction | equation | compartment | EC | gene rule | PMID
RXN-9555 | H2O + Cis-vaccenoyl-ACPs <-> H+ + ACP + (11Z)-octadec-11-enoate | stroma_0 | 3.1.2.14 | 919597 or 888084 or 480016 or 333029 | -
FabF_d0 | CO2 + ACP + 3-oxo-cis-vaccenoyl-ACPs -> Malonyl-acyl-carrierprotein- + O-(S-9Z-hexadecenoylpantetheine-4'-phosphoryl)-L-serine residue | stroma_0 | 2.3.1.179 | 494344 | -
1.3.1.9-RXN | NAD + Cis-vaccenoyl-ACPs <-> NADH + H+ + a ( 2-trans-11-cis)-octadeca-2,11-dienoyl-[acyl-carrier protein] | stroma_0 | 1.3.1.9 | 930906 | -